Path2Models BMID000000142175: Benzoate degradation
Organism: Echinicola vietnamensis (strain DSM 17526 / LMG 23754 / KMM 6221)
5 reactions and 6 genes.
The model assigns no subsystems; reactions are grouped by the KEGG pathway of their KEGG reaction, so a group may be only a fragment of its pathway. Arrows are two-way because the pipeline did not curate directions.

- CoA + acetoacetyl-CoA(4-) ⇌ 2 acetyl-CoA(4-) in the intracellular. Acetyl-CoA:acetyl-CoA C-acetyltransferase (EC 2.3.1.16, 2.3.1.9), encoded by Echvi_3705.
- H(+) + NADH(2-) + benzene + dioxygen ⇌ cis-1,2-dihydrobenzene-1,2-diol + NAD(+) in the intracellular. benzene,NADH:oxygene 1,2-oxidoreductase (EC 1.14.12.3), encoded by Echvi_1136.
- H(+) + acetoacetyl-CoA(4-) + NADPH ⇌ (S)-3-hydroxybutanoyl-CoA(4-) + NADP(+) in the intracellular. (S)-3-Hydroxybutanoyl-CoA:NADP+ oxidoreductase (EC 1.1.1.157, 1.1.1.35), encoded by Echvi_3304 or Echvi_1069.
- H2O + crotonoyl-CoA(4-) ⇌ (S)-3-hydroxybutanoyl-CoA(4-) in the intracellular. (S)-3-Hydroxybutanoyl-CoA hydro-lyase (EC 4.2.1.-, 4.2.1.116, 4.2.1.17, 4.2.1.55), encoded by Echvi_4069.
- H2O + 5-oxo-4,5-dihydro-2-furylacetate ⇌ H(+) + 3-oxoadipate in the intracellular. 4-carboxymethylbut-3-en-4-olide enol-lactonohydrolase (EC 3.1.1.24), encoded by Echvi_4304.

Genes: Echvi_3705, Echvi_1136, Echvi_3304, Echvi_1069, Echvi_4304, Echvi_4069